L-Ndelta-acetylornithine biosynthesis in Ectocarpus
Subsystem of phaeogem Ectocarpus sp6 SP, a genome-scale metabolic model of Ectocarpus. It holds 6 reactions and 7 genes.

reaction | equation | compartment | EC | gene rule | PMID
ARGINASE-RXN: L-Arginine amidinohydrolase | H2O + L-arginine <=> urea + L-ornithine | cytosol | - | (Ecto_sp6_S_contig27_8173_1) or (Ecto_sp6_S_contig87_17801_1) or (Ecto_sp6_S_contig42_12091_1) | -
ORNITHINE-GLU-AMINOTRANSFERASE-RXN: Ornithine--oxo-glutarate aminotransferase | L-ornithine + 2-oxoglutarate <=> L-glutamate + L-glutamate-5-semialdehyde | cytosol | - | Ecto_sp6_S_contig40_11681_1 | -
GLUTKIN-RXN: ATP:L-glutamate 5-phosphotransferase | L-glutamate + ATP => γ-L-glutamyl 5-phosphate + ADP | cytosol | - | (Ecto_sp6_S_contig3_9090_1) or (Ecto_sp6_S_contig37_10761_1) | -
GLUTSEMIALDEHYDROG-RXN: L-Glutamate-5-semialdehyde:NADP+ 5-oxidoreductase (phosphorylationg) | γ-L-glutamyl 5-phosphate + NADPH + H+ => L-glutamate-5-semialdehyde + phosphate + NADP+ | cytosol | - | Ecto_sp6_S_contig37_10761_1 | -
SPONTPRO-RXN: L-glutamate 5-semialdehyde dehydratase (spontaneous) | H+ + H2O + (S)-1-pyrroline-5-carboxylate <=> L-glutamate-5-semialdehyde | cytosol | - | - | -
RXN-14903 | an electron-transfer quinone + L-proline => an electron-transfer quinol + H+ + (S)-1-pyrroline-5-carboxylate | cytosol | - | Ecto_sp6_S_contig92_18431_1 | -

Genes: Ecto_sp6_S_contig27_8173_1, Ecto_sp6_S_contig87_17801_1, Ecto_sp6_S_contig42_12091_1, Ecto_sp6_S_contig3_9090_1, Ecto_sp6_S_contig37_10761_1, Ecto_sp6_S_contig40_11681_1, Ecto_sp6_S_contig92_18431_1